Pathway: Pyruvate metabolism - Streptococcus pneumoniae ST556 (serotype 19F)
KEGG pathway snd00620
Organism: Streptococcus pneumoniae ST556 (serotype 19F) (Prokaryotes > Bacteria > Bacilli > Streptococcus)
Genes are placed on KEGG's reference pathway by orthology. The organism may not use every step.
Class: Metabolism > Carbohydrate metabolism

## Pyruvate oxidation, pyruvate => acetyl-CoA (module M00307, complete in this genome)
(1) Pyruvate + Thiamin diphosphate => 2-(alpha-Hydroxyethyl)thiamine diphosphate. Pyruvate + Thiamin diphosphate <=> 2-(alpha-Hydroxyethyl)thiamine diphosphate + CO2 (R00014, EC 1.2.4.1). Catalysed by pyruvate dehydrogenase E1 component subunit alpha: MYY_1192; pyruvate dehydrogenase E1 component subunit beta: MYY_1191.
(2) 2-(alpha-Hydroxyethyl)thiamine diphosphate + Enzyme N6-(lipoyl)lysine <=> [Dihydrolipoyllysine-residue acetyltransferase] S-acetyldihydrolipoyllysine + Thiamin diphosphate (R03270, EC 1.2.4.1). Catalysed by pyruvate dehydrogenase E1 component subunit alpha: MYY_1192; pyruvate dehydrogenase E1 component subunit beta: MYY_1191.
(3) [Dihydrolipoyllysine-residue acetyltransferase] S-acetyldihydrolipoyllysine <=> Acetyl-CoA + Enzyme N6-(dihydrolipoyl)lysine. Acetyl-CoA + Enzyme N6-(dihydrolipoyl)lysine <=> CoA + [Dihydrolipoyllysine-residue acetyltransferase] S-acetyldihydrolipoyllysine (R02569, EC 2.3.1.12). Catalysed by pyruvate dehydrogenase E2 component (dihydrolipoyllysine-residue acetyltransferase): MYY_1190.
* Alternative to steps 1-3: Pyruvate => Acetyl-CoA. Pyruvate + CoA + NAD+ <=> Acetyl-CoA + CO2 + NADH + H+ (R00209, EC 1.2.1.104). Catalysed by pyruvate dehydrogenase E1 component subunit alpha: MYY_1192; pyruvate dehydrogenase E1 component subunit beta: MYY_1191; dihydrolipoyl dehydrogenase: MYY_1189; pyruvate dehydrogenase E2 component (dihydrolipoyllysine-residue acetyltransferase): MYY_1190.
(4) Enzyme N6-(dihydrolipoyl)lysine <=> Enzyme N6-(lipoyl)lysine. Enzyme N6-(dihydrolipoyl)lysine + NAD+ <=> Enzyme N6-(lipoyl)lysine + NADH + H+ (R07618, EC 1.8.1.4). Catalysed by dihydrolipoyl dehydrogenase: MYY_1189.

## Phosphate acetyltransferase-acetate kinase pathway, acetyl-CoA => acetate (module M00579, complete in this genome)
(1) Acetyl-CoA <=> Acetyl phosphate. Acetyl-CoA + Orthophosphate <=> CoA + Acetyl phosphate (R00230, EC 2.3.1.8). Catalysed by phosphate acetyltransferase: eutD (MYY_1148).
(2) Acetyl phosphate <=> Acetate. ATP + Acetate <=> ADP + Acetyl phosphate (R00315, EC 2.7.2.1). Catalysed by acetate kinase: MYY_1963.

## Further reactions
* Phosphoenolpyruvate => Oxaloacetate. Orthophosphate + Oxaloacetate <=> H2O + Phosphoenolpyruvate + CO2 (R00345, EC 4.1.1.31). Catalysed by phosphoenolpyruvate carboxylase: MYY_1115.
* Phosphoenolpyruvate => Pyruvate. ATP + Pyruvate <=> ADP + Phosphoenolpyruvate (R00200, EC 2.7.1.40). Catalysed by pyruvate kinase: MYY_1300.
* Pyruvate => Acetyl phosphate. Pyruvate + Orthophosphate + Oxygen <=> Acetyl phosphate + Hydrogen peroxide + CO2 (R00207, EC 1.2.3.3). Catalysed by pyruvate oxidase: MYY_0766.
* Acetyl phosphate => Acetate. Acetyl phosphate + H2O <=> Acetate + Orthophosphate (R00317, EC 3.6.1.7). Catalysed by acylphosphatase: MYY_1896.
* Acetyl-CoA + Formate <=> Pyruvate. Acetyl-CoA + Formate <=> CoA + Pyruvate (R00212, EC 2.3.1.54). Catalysed by formate C-acetyltransferase: MYY_0529.
* Acetyl-CoA => Malonyl-CoA. ATP + Acetyl-CoA + HCO3- <=> ADP + Orthophosphate + Malonyl-CoA (R00742, EC 6.4.1.2). Catalysed by acetyl-CoA carboxylase, biotin carboxylase subunit: MYY_0495; acetyl-CoA carboxylase carboxyl transferase subunit alpha: MYY_0497; acetyl-CoA carboxylase carboxyl transferase subunit beta: MYY_0496; acetyl-CoA carboxylase biotin carboxyl carrier protein: MYY_0493.
* Phosphoenolpyruvate => Pyruvate. Nucleoside triphosphate + Pyruvate <=> NDP + Phosphoenolpyruvate (R02320, EC 2.7.1.40). Catalysed by pyruvate kinase: MYY_1300.
* (S)-Lactate <=> Pyruvate. (S)-Lactate + NAD+ <=> Pyruvate + NADH + H+ (R00703, EC 1.1.1.27). Catalysed by L-lactate dehydrogenase: MYY_1019.
* Acetaldehyde <=> Acetyl-CoA. Acetaldehyde + CoA + NAD+ <=> Acetyl-CoA + NADH + H+ (R00228, EC 1.2.1.10). Catalysed by acetaldehyde dehydrogenase / alcohol dehydrogenase: MYY_1945.
* Ethanol <=> Acetaldehyde. Ethanol + NAD+ <=> Acetaldehyde + NADH + H+ (R00754, EC 1.1.1.1). Catalysed by acetaldehyde dehydrogenase / alcohol dehydrogenase: MYY_1945; alcohol dehydrogenase, propanol-preferring: adhP (MYY_0364).
* (R)-S-Lactoylglutathione => (R)-Lactate. (R)-S-Lactoylglutathione + H2O <=> Glutathione + (R)-Lactate (R01736, EC 3.1.2.6). Catalysed by hydroxyacylglutathione hydrolase: MYY_1571.
* (R)-S-Lactoylglutathione <=> Methylglyoxal. (R)-S-Lactoylglutathione <=> Glutathione + Methylglyoxal (R02530, EC 4.4.1.5). Catalysed by lactoylglutathione lyase: MYY_1242.

## Compounds on the reference map, across all species
Pyruvate; Acetyl-CoA; Acetate; Oxaloacetate; Succinate; Formate; Thiamin diphosphate; Phosphoenolpyruvate; Malonyl-CoA; Acetaldehyde; Fumarate; (S)-Malate; (S)-Lactate; Acetyl phosphate; (R)-Lactate; Acetoacetyl-CoA; (S)-Lactaldehyde; Ethanol; Methylglyoxal; (R)-Lactaldehyde; (R)-2-Hydroxybutane-1,2,4-tricarboxylate; (R)-2-Ethylmalate; alpha-Isopropylmalate; Acetylenedicarboxylate; (R)-S-Lactoylglutathione; 2-Hydroxyethylenedicarboxylate; 2-(alpha-Hydroxyethyl)thiamine diphosphate; Acetyl adenylate; 2-Propylmalate; Enzyme N6-(lipoyl)lysine; Enzyme N6-(dihydrolipoyl)lysine; [Dihydrolipoyllysine-residue acetyltransferase] S-acetyldihydrolipoyllysine

## Modules complete in this genome
* Phosphate acetyltransferase-acetate kinase pathway, acetyl-CoA => acetate (M00579)
* Pyruvate oxidation, pyruvate => acetyl-CoA (M00307)

## Related pathways
* Glycolysis / Gluconeogenesis; Citrate cycle (TCA cycle); Fatty acid biosynthesis; Alanine, aspartate and glutamate metabolism; Glycine, serine and threonine metabolism; Valine, leucine and isoleucine biosynthesis; Lysine biosynthesis; Glyoxylate and dicarboxylate metabolism; Propanoate metabolism; Butanoate metabolism; Nicotinate and nicotinamide metabolism
